lipid remodeling, cold stress in Arabidopsis thaliana
Subsystem of Model Exported from COBRA Toolbox (emilpaulitz/PCM), a genome-scale metabolic model of Arabidopsis thaliana. It holds 19 reactions and 1 gene.

1. galactolipase, EC 3.1.1.26
   2 H2O, water [chloroplast] + [GL0501] MGDG(16:1(7Z)/16:1(7Z)) [chloroplastMembrane] → 2 H+, proton [chloroplast] + 3-beta-D-Galactosyl-sn-glycerol [chloroplast] + 2 [FA0101] FA 16:1(7Z) [chloroplastMembrane]
   Genes: LOC115723123

2. galactolipase, EC 3.1.1.26
   2 H2O, water [chloroplast] + [GL0501] MGDG(18:3(9Z,12Z,15Z)/16:2(7Z,10Z)), prokaryotic [chloroplastMembrane] → 2 H+, proton [chloroplast] + 3-beta-D-Galactosyl-sn-glycerol [chloroplast] + [FA0101] FA 16:2(7Z,10Z) [chloroplastMembrane] + [FA0101] FA 18:3(9Z,12Z,15Z) [chloroplastMembrane]
   Genes: LOC115723123

3. galactolipase, EC 3.1.1.26
   2 H2O, water [chloroplast] + [GL0501] MGDG(18:3(9Z,12Z,15Z)/16:3(7Z,10Z,13Z)), prokaryotic [chloroplastMembrane] → 2 H+, proton [chloroplast] + 3-beta-D-Galactosyl-sn-glycerol [chloroplast] + [FA0101] FA 16:3(7Z,10Z,13Z) [chloroplastMembrane] + [FA0101] FA 18:3(9Z,12Z,15Z) [chloroplastMembrane]
   Genes: LOC115723123

4. galactolipase, EC 3.1.1.26
   2 H2O, water [chloroplast] + [GL0501] MGDG(18:2(9Z,12Z)/18:2(9Z,12Z)) [chloroplastMembrane] → 2 H+, proton [chloroplast] + 3-beta-D-Galactosyl-sn-glycerol [chloroplast] + 2 [FA0101] FA 18:2(9Z,12Z) [chloroplastMembrane]
   Genes: LOC115723123

5. galactolipase, EC 3.1.1.26
   2 H2O, water [chloroplast] + [GL0501] MGDG(18:2(9Z,12Z)_18:3(9Z,12Z,15Z)) [chloroplastMembrane] → 2 H+, proton [chloroplast] + 3-beta-D-Galactosyl-sn-glycerol [chloroplast] + [FA0101] FA 18:2(9Z,12Z) [chloroplastMembrane] + [FA0101] FA 18:3(9Z,12Z,15Z) [chloroplastMembrane]
   Genes: LOC115723123

6. galactolipase, EC 3.1.1.26
   2 H2O, water [chloroplast] + [GL0501] MGDG(18:3(9Z,12Z,15Z)/18:3(9Z,12Z,15Z)) [chloroplastMembrane] → 2 H+, proton [chloroplast] + 3-beta-D-Galactosyl-sn-glycerol [chloroplast] + 2 [FA0101] FA 18:3(9Z,12Z,15Z) [chloroplastMembrane]
   Genes: LOC115723123

7. galactolipase, EC 3.1.1.26
   2 H2O, water [chloroplast] + [GL0501] MGDG(16:1(7Z)/16:2(7Z,10Z)) [chloroplastMembrane] → 2 H+, proton [chloroplast] + 3-beta-D-Galactosyl-sn-glycerol [chloroplast] + [FA0101] FA 16:1(7Z) [chloroplastMembrane] + [FA0101] FA 16:2(7Z,10Z) [chloroplastMembrane]
   Genes: LOC115723123

8. galactolipase, EC 3.1.1.26
   2 H2O, water [chloroplast] + [GL0501] MGDG(16:2(7Z,10Z)/16:2(7Z,10Z)) [chloroplastMembrane] → 2 H+, proton [chloroplast] + 3-beta-D-Galactosyl-sn-glycerol [chloroplast] + 2 [FA0101] FA 16:2(7Z,10Z) [chloroplastMembrane]
   Genes: LOC115723123

9. galactolipase, EC 3.1.1.26
   2 H2O, water [chloroplast] + [GL0501] MGDG(16:2(7Z,10Z)/16:3(7Z,10Z,13Z)) [chloroplastMembrane] → 2 H+, proton [chloroplast] + 3-beta-D-Galactosyl-sn-glycerol [chloroplast] + [FA0101] FA 16:2(7Z,10Z) [chloroplastMembrane] + [FA0101] FA 16:3(7Z,10Z,13Z) [chloroplastMembrane]
   Genes: LOC115723123

10. galactolipase, EC 3.1.1.26
   2 H2O, water [chloroplast] + [GL0501] MGDG(18:1(9Z)/16:1(7Z)), prokaryotic [chloroplastMembrane] → 2 H+, proton [chloroplast] + 3-beta-D-Galactosyl-sn-glycerol [chloroplast] + [FA0101] FA 16:1(7Z) [chloroplastMembrane] + [FA0101] FA 18:1(9Z) [chloroplast]
   Genes: LOC115723123

11. galactolipase, EC 3.1.1.26
   2 H2O, water [chloroplast] + [GL0501] MGDG(18:2(9Z,12Z)/16:1(7Z)), prokaryotic [chloroplastMembrane] → 2 H+, proton [chloroplast] + 3-beta-D-Galactosyl-sn-glycerol [chloroplast] + [FA0101] FA 16:1(7Z) [chloroplastMembrane] + [FA0101] FA 18:2(9Z,12Z) [chloroplastMembrane]
   Genes: LOC115723123

12. galactolipase, EC 3.1.1.26
   2 H2O, water [chloroplast] + [GL0501] MGDG(18:1(9Z)/16:2(7Z,10Z)), prokaryotic [chloroplastMembrane] → 2 H+, proton [chloroplast] + 3-beta-D-Galactosyl-sn-glycerol [chloroplast] + [FA0101] FA 16:2(7Z,10Z) [chloroplastMembrane] + [FA0101] FA 18:1(9Z) [chloroplast]
   Genes: LOC115723123

13. galactolipase, EC 3.1.1.26
   2 H2O, water [chloroplast] + [GL0501] MGDG(18:2(9Z,12Z)/16:2(7Z,10Z)), prokaryotic [chloroplastMembrane] → 2 H+, proton [chloroplast] + 3-beta-D-Galactosyl-sn-glycerol [chloroplast] + [FA0101] FA 16:2(7Z,10Z) [chloroplastMembrane] + [FA0101] FA 18:2(9Z,12Z) [chloroplastMembrane]
   Genes: LOC115723123

14. galactolipase, EC 3.1.1.26
   2 H2O, water [chloroplast] + [GL0501] MGDG(18:2(9Z,12Z)/16:3(7Z,10Z,13Z)), prokaryotic [chloroplastMembrane] → 2 H+, proton [chloroplast] + 3-beta-D-Galactosyl-sn-glycerol [chloroplast] + [FA0101] FA 16:3(7Z,10Z,13Z) [chloroplastMembrane] + [FA0101] FA 18:2(9Z,12Z) [chloroplastMembrane]
   Genes: LOC115723123

15. phytyl ester synthase, EC 2.3.1.-
   [FA0706] 18:1(9Z)-acp [Oleoyl-(acyl-carrier-protein)] [chloroplast] + [GL0201] DG(18:1(9Z)/16:0), prokaryotic [chloroplastMembrane] → holo-[acyl-carrier-protein] [chloroplast] + [GL0301] TG(18:1(9Z)/16:0/18:1(9Z)) [plastoglobuli]

16. phytyl ester synthase, EC 2.3.1.-
   [FA0706] 16:0-acp [Hexadecanoyl-[acyl-carrier-protein]] [chloroplast] + [GL0201] DG(18:1(9Z)/16:0), prokaryotic [chloroplastMembrane] → holo-[acyl-carrier-protein] [chloroplast] + [GL0301] TG(16:0_16:0_18:1(9Z)) [plastoglobuli]

17. phytyl ester synthase, EC 2.3.1.-
   [FA0706] 18:0-acp [Stearoyl-(acyl-carrier-protein)] [chloroplast] + [GL0201] DG(18:2(9Z,12Z)/18:2(9Z,12Z)) [chloroplastMembrane] → holo-[acyl-carrier-protein] [chloroplast] + [GL0301] TG(18:2(9Z,12Z)/18:2(9Z,12Z)/18:0) [plastoglobuli]

18. galactolipid galactosyltransferase, EC 2.4.1.184
   [GL0501] MGDG(16:1(7Z)/16:2(7Z,10Z)) + [GL0501] MGDG(18:3(9Z,12Z,15Z)/16:2(7Z,10Z)), prokaryotic → [GL0201] DG(16:1(7Z)_16:2(7Z,10Z)) + [GL0501] DGDG(18:3(9Z,12Z,15Z)/16:2(7Z,10Z)), prokaryotic  (chloroplastMembrane)

19. phytyl ester synthase, EC 2.3.1.-
   [FA0706] 16:0-acp [Hexadecanoyl-[acyl-carrier-protein]] [chloroplast] + [GL0201] DG(16:1(7Z)_16:2(7Z,10Z)) [chloroplastMembrane] → holo-[acyl-carrier-protein] [chloroplast] + [GL0301] TG(16:0_16:1(7Z)_16:2(7Z,10Z)) [plastoglobuli]